Model Exported from COBRA Toolbox (Chao-NNU/Pan-genome-sacle-metabolic-model-of-Aspergillus): Reactions with no subsystem (part 7 of 7)
Organism: Aspergillus fumigatus
1210 reactions and 526 genes.

1033. long-chain-fatty-acid---CoA ligase (6.2.1.3) (UF02342_M)
   ATP(4-) + coenzyme A(4-) + H+ + stearate -> AMP(2-) + diphosphate(3-) + stearoyl-CoA(4-)  (mitochondrion)
   Genes: KAH1867363.1 or KAH1862701.1

1034. ATP:AMP phosphotransferase (2.7.4.3) (UF01424_M)
   AMP(2-) + ATP(4-) -> 2 ADP(3-)  (mitochondrion)
   Genes: KAH1879115.1 or KAH1866880.1

1035. ATP:UDP phosphotransferase (2.7.4.6) (UF01450_M)
   ATP(4-) + UDP(3-) <-> ADP(3-) + UTP(4-)  (mitochondrion)
   Genes: KAH1882847.1

1036. Succinate:CoA ligase (ADP-forming) (6.2.1.5) (UF02353_M)
   ADP(3-) + phosphate + succinyl-CoA -> ATP(4-) + coenzyme A(4-) + succinate(2-)  (mitochondrion)
   Genes: KAH1888537.1

1037. long-chain-fatty-acid:CoA ligase (AMP-forming) (6.2.1.3) (UF02318_M)
   (9Z)-myristoleate + ATP(4-) + coenzyme A(4-) -> (9Z)-tetradecenoyl-CoA + AMP(2-) + diphosphate(3-)  (mitochondrion)
   Genes: KAH1867363.1 or KAH1862701.1

1038. Uridine triphosphate:AMP phosphotransferase  (2.7.4.10) (UF01409_m)
   AMP(2-) + UTP(4-) -> ADP(3-) + UDP(3-)  (mitochondrion)
   Genes: KAH1866880.1

1039. (7.2.2.19|7.1.2.2|7.1.2.1) (UF02393_M), EC 3.6.3.14
   ADP(3-) + 3 H+ + phosphate -> ATP(4-) + H2O + 2 H+  (mitochondrion)
   Genes: KAH1887993.1

1040. long-chain-fatty-acid:CoA ligase (AMP-forming) (6.2.1.3) (UF02332_M)
   (10E)-heptadecenoate + ATP(4-) + coenzyme A(4-) -> (10E)-heptadecenoyl-CoA + AMP(2-) + diphosphate(3-)  (mitochondrion)
   Genes: KAH1867363.1 or KAH1862701.1

1041. long-chain acyl-CoA dehydrogenase (1.3.8.8|1.3.8.7|1.3.8.9) (UF00707_M)
   (10E)-heptadecenoyl-CoA + FAD(3-) + H+ -> (2E,10E)-heptadecadienoyl-CoA + FADH2(2-)  (mitochondrion)
   Genes: KAH1878553.1

1042. enoyl-CoA hydratase (4.2.1.17|4.2.1.74) (UF02050_M), EC 1.1.1.35, 2.3.1.16
   (2E,10E)-heptadecadienoyl-CoA + H2O -> (R)-3-hydroxy-(10E)-heptadecenoyl-CoA  (mitochondrion)
   Genes: KAH1883935.1 or KAH1884351.1 or KAH1880578.1 or KAH1865922.1

1043. 3-hydroxyacyl-CoA dehydrogenase (1.1.1.35|1.1.1.211) (UF00196_M), EC 2.3.1.16
   (R)-3-hydroxy-(10E)-heptadecenoyl-CoA + NAD(1-) -> 3-oxo-(10E)-heptadecenoyl-CoA + H+ + NADH(2-)  (mitochondrion)
   Genes: KAH1883935.1 or KAH1884351.1 or KAH1880578.1 or KAH1865922.1

1044. 3-ketoacyl-CoA thiolase (2.3.1.16) (UF00928_M)
   3-oxo-(10E)-heptadecenoyl-CoA + coenzyme A(4-) -> (8E)-pentadecenoyl-CoA + acetyl-CoA(4-)  (mitochondrion)
   Genes: KAH1883935.1 or KAH1884351.1 or KAH1880578.1 or KAH1865922.1

1045. long-chain acyl-CoA dehydrogenase (1.3.8.8|1.3.8.7|1.3.8.9) (UF00708_M)
   (8E)-pentadecenoyl-CoA + FAD(3-) -> (2E,8E)-pentadecadienoyl-CoA + FADH2(2-) + H+  (mitochondrion)
   Genes: KAH1878553.1

1046. enoyl-CoA hydratase (4.2.1.17|4.2.1.74) (UF02051_M), EC 1.1.1.35, 2.3.1.16
   (2E,8E)-pentadecadienoyl-CoA + H2O -> (R)-3-hydroxy-(8E)-pentadecenoyl-CoA  (mitochondrion)
   Genes: KAH1883935.1 or KAH1884351.1 or KAH1880578.1 or KAH1865922.1

1047. 3-hydroxyacyl-CoA dehydrogenase (1.1.1.35|1.1.1.211) (UF00197_M), EC 2.3.1.16
   (R)-3-hydroxy-(8E)-pentadecenoyl-CoA + NAD(1-) -> 3-oxo-(8E)-pentadecenoyl-CoA + H+ + NADH(2-)  (mitochondrion)
   Genes: KAH1883935.1 or KAH1884351.1 or KAH1880578.1 or KAH1865922.1

1048. 3-ketoacyl-CoA thiolase (2.3.1.16) (UF00929_M)
   3-oxo-(8E)-pentadecenoyl-CoA + coenzyme A(4-) -> (6E)-tridecenoyl-CoA + acetyl-CoA(4-)  (mitochondrion)
   Genes: KAH1883935.1 or KAH1884351.1 or KAH1880578.1 or KAH1865922.1

1049. long-chain acyl-CoA dehydrogenase (1.3.8.8|1.3.8.7|1.3.8.9) (UF00709_M)
   (6E)-tridecenoyl-CoA + FAD(3-) -> (2E,6E)-tridecadienoyl-CoA + FADH2(2-) + H+  (mitochondrion)
   Genes: KAH1878553.1

1050. enoyl-CoA hydratase (4.2.1.17|4.2.1.74) (UF02061_M), EC 1.1.1.35, 2.3.1.16
   (2E,6E)-tridecadienoyl-CoA + H2O -> (R)-3-hydroxy-(6E)-tridecenoyl-CoA  (mitochondrion)
   Genes: KAH1883935.1 or KAH1884351.1 or KAH1880578.1 or KAH1865922.1

1051. 3-hydroxyacyl-CoA dehydrogenase (1.1.1.35|1.1.1.211) (UF00215_M), EC 2.3.1.16
   (R)-3-hydroxy-(6E)-tridecenoyl-CoA + NAD(1-) -> 3-oxo-(6E)-tridecenoyl-CoA + H+ + NADH(2-)  (mitochondrion)
   Genes: KAH1883935.1 or KAH1884351.1 or KAH1880578.1 or KAH1865922.1

1052. 3-ketoacyl-CoA thiolase (2.3.1.16) (UF00939_M)
   3-oxo-(6E)-tridecenoyl-CoA + coenzyme A(4-) -> (4E)-undecenoyl-CoA + acetyl-CoA(4-)  (mitochondrion)
   Genes: KAH1883935.1 or KAH1884351.1 or KAH1880578.1 or KAH1865922.1

1053. medium-chain acyl-CoA dehydrogenase (1.3.8.8|1.3.8.7|1.3.8.9) (UF00710_M)
   (4E)-undecenoyl-CoA + FAD(3-) + H+ -> (2E,4E)-undecadienoyl-CoA + FADH2(2-)  (mitochondrion)
   Genes: KAH1878553.1

1054. enoyl-CoA hydratase (4.2.1.17|4.2.1.74) (UF02049_M), EC 1.1.1.35, 2.3.1.16
   (2E,4E)-undecadienoyl-CoA + H2O + 2 H+ -> (R)-3-hydroxy-(4E)-undecenoyl-CoA  (mitochondrion)
   Genes: KAH1883935.1 or KAH1884351.1 or KAH1880578.1 or KAH1865922.1

1055. 3-hydroxyacyl-CoA dehydrogenase (1.1.1.35|1.1.1.211) (UF00214_M), EC 2.3.1.16
   (R)-3-hydroxy-(4E)-undecenoyl-CoA + NAD(1-) -> 3-oxo-(4E)-undecenoyl-CoA + H+ + NADH(2-)  (mitochondrion)
   Genes: KAH1883935.1 or KAH1884351.1 or KAH1880578.1 or KAH1865922.1

1056. diphosphate phosphohydrolase (3.6.1.1) (UF01821_M)
   H2O + diphosphate(3-) -> H+ + 2 phosphate  (mitochondrion)
   Genes: KAH1871769.1

1057. long-chain-fatty-acid---CoA ligase (6.2.1.3) (UF02341_M)
   ATP(4-) + coenzyme A(4-) + heptadecanoate -> AMP(2-) + heptadecanoyl-CoA + diphosphate(3-)  (mitochondrion)
   Genes: KAH1867363.1 or KAH1862701.1

1058. long-chain acyl-CoA dehydrogenase (1.3.8.8|1.3.8.7|1.3.8.9) (UF00711_M)
   FAD(3-) + H+ + heptadecanoyl-CoA -> (2E)-heptadecenoyl-CoA + FADH2(2-)  (mitochondrion)
   Genes: KAH1878553.1

1059. enoyl-CoA hydratase (4.2.1.17|4.2.1.74) (UF02070_M), EC 1.1.1.35, 2.3.1.16
   (2E)-heptadecenoyl-CoA + H2O -> (R)-3-hydroxy-heptadecanoyl-CoA  (mitochondrion)
   Genes: KAH1883935.1 or KAH1884351.1 or KAH1880578.1 or KAH1865922.1

1060. 3-hydroxyacyl-CoA dehydrogenase (1.1.1.35|1.1.1.211) (UF00221_M), EC 2.3.1.16
   (R)-3-hydroxy-heptadecanoyl-CoA + NAD(1-) -> 3-oxo-heptadecanoyl-CoA + H+ + NADH(2-)  (mitochondrion)
   Genes: KAH1883935.1 or KAH1884351.1 or KAH1880578.1 or KAH1865922.1

1061. 3-ketoacyl-CoA thiolase (2.3.1.16) (UF00949_M)
   3-oxo-heptadecanoyl-CoA + coenzyme A(4-) -> acetyl-CoA(4-) + pentadecanoyl-CoA  (mitochondrion)
   Genes: KAH1883935.1 or KAH1884351.1 or KAH1880578.1 or KAH1865922.1

1062. long-chain acyl-CoA dehydrogenase (1.3.8.8|1.3.8.7|1.3.8.9) (UF00712_M)
   FAD(3-) + H+ + pentadecanoyl-CoA -> (2E)-pentadecenoyl-CoA + FADH2(2-)  (mitochondrion)
   Genes: KAH1878553.1

1063. enoyl-CoA hydratase (4.2.1.17|4.2.1.74) (UF02069_M), EC 1.1.1.35, 2.3.1.16
   (2E)-pentadecenoyl-CoA + H2O -> (R)-3-hydroxy-pentadecanoyl-CoA  (mitochondrion)
   Genes: KAH1883935.1 or KAH1884351.1 or KAH1880578.1 or KAH1865922.1

1064. 3-hydroxyacyl-CoA dehydrogenase (1.1.1.35|1.1.1.211) (UF00220_M), EC 2.3.1.16
   (R)-3-hydroxy-pentadecanoyl-CoA + NAD(1-) -> 3-oxo-pentadecanoyl-CoA + H+ + NADH(2-)  (mitochondrion)
   Genes: KAH1883935.1 or KAH1884351.1 or KAH1880578.1 or KAH1865922.1

1065. 3-ketoacyl-CoA thiolase (2.3.1.16) (UF00948_M)
   3-oxo-pentadecanoyl-CoA + coenzyme A(4-) -> acetyl-CoA(4-) + tridecanoyl-CoA  (mitochondrion)
   Genes: KAH1883935.1 or KAH1884351.1 or KAH1880578.1 or KAH1865922.1

1066. long-chain acyl-CoA dehydrogenase (1.3.8.8|1.3.8.7|1.3.8.9) (UF00713_M)
   FAD(3-) + tridecanoyl-CoA -> (2E)-tridecenoyl-CoA + FADH2(2-) + H+  (mitochondrion)
   Genes: KAH1878553.1

1067. enoyl-CoA hydratase (4.2.1.17|4.2.1.74) (UF02068_M), EC 1.1.1.35, 2.3.1.16
   (2E)-tridecenoyl-CoA + H2O -> (R)-3-hydroxy-tridecanoyl-CoA  (mitochondrion)
   Genes: KAH1883935.1 or KAH1884351.1 or KAH1880578.1 or KAH1865922.1

1068. 3-hydroxyacyl-CoA dehydrogenase (1.1.1.35|1.1.1.211) (UF00219_M), EC 2.3.1.16
   (R)-3-hydroxy-tridecanoyl-CoA + NAD(1-) -> 3-oxo-tridecanoyl-CoA + H+ + NADH(2-)  (mitochondrion)
   Genes: KAH1883935.1 or KAH1884351.1 or KAH1880578.1 or KAH1865922.1

1069. 3-ketoacyl-CoA thiolase (2.3.1.16) (UF00947_M)
   3-oxo-tridecanoyl-CoA + coenzyme A(4-) -> acetyl-CoA(4-) + undecanoyl-CoA  (mitochondrion)
   Genes: KAH1883935.1 or KAH1884351.1 or KAH1880578.1 or KAH1865922.1

1070. medium-chain acyl-CoA dehydrogenase (1.3.8.8|1.3.8.7|1.3.8.9) (UF00714_M)
   FAD(3-) + undecanoyl-CoA -> (2E)-undecenoyl-CoA + FADH2(2-) + H+  (mitochondrion)
   Genes: KAH1878553.1

1071. enoyl-CoA hydratase (4.2.1.17|4.2.1.74) (UF02066_M), EC 1.1.1.35, 2.3.1.16
   (2E)-undecenoyl-CoA + H2O -> (R)-3-hydroxy-undecanoyl-CoA  (mitochondrion)
   Genes: KAH1883935.1 or KAH1884351.1 or KAH1880578.1 or KAH1865922.1

1072. 3-hydroxyacyl-CoA dehydrogenase (1.1.1.35|1.1.1.211) (UF00218_M), EC 2.3.1.16
   (R)-3-hydroxy-undecanoyl-CoA + NAD(1-) -> 3-oxo-undecanoyl-CoA + H+ + NADH(2-)  (mitochondrion)
   Genes: KAH1883935.1 or KAH1884351.1 or KAH1880578.1 or KAH1865922.1

1073. 3-ketoacyl-CoA thiolase (2.3.1.16) (UF00946_M)
   3-oxo-undecanoyl-CoA + coenzyme A(4-) -> acetyl-CoA(4-) + nonanoyl-CoA  (mitochondrion)
   Genes: KAH1883935.1 or KAH1884351.1 or KAH1880578.1 or KAH1865922.1

1074. medium-chain acyl-CoA dehydrogenase (1.3.8.8|1.3.8.7|1.3.8.9) (UF00715_M)
   FAD(3-) + H+ + nonanoyl-CoA -> (2E)-nonenoyl-CoA + FADH2(2-)  (mitochondrion)
   Genes: KAH1878553.1

1075. ATP:CDP phosphotransferase (2.7.4.6) (UF01451_m)
   ATP(4-) + CDP(3-) <-> ADP(3-) + CTP(4-)  (mitochondrion)
   Genes: KAH1882847.1

1076. ATP:dGDP phosphotransferase (2.7.4.6) (UF01453_m)
   ATP(4-) + dGDP(3-) <-> ADP(3-) + dGTP(4-)  (mitochondrion)
   Genes: KAH1882847.1

1077. ATP:dUDP phosphotransferase (2.7.4.6) (UF01454_m)
   ATP(4-) + dUDP(3-) <-> ADP(3-) + dUTP(4-)  (mitochondrion)
   Genes: KAH1882847.1

1078. ATP:dCDP phosphotransferase (2.7.4.6) (UF01455_m)
   ATP(4-) + dCDP(3-) <-> ADP(3-) + dCTP(4-)  (mitochondrion)
   Genes: KAH1882847.1

1079. nucleoside-phosphate kinase (2.7.4.4) (UF01442_m)
   CMP(2-) + dCTP(4-) -> CDP(3-) + dCDP(3-)  (mitochondrion)

1080. dUTP:uridine 5'-phosphotransferase (2.7.1.48) (UF01365_m)
   dUTP(4-) + uridine <-> dUDP(3-) + H+ + UMP(2-)  (mitochondrion)
   Genes: KAH1872408.1

1081. (2.7.4.3) (UF01422_m)
   UMP(2-) + UTP(4-) -> 2 UDP(3-)  (mitochondrion)
   Genes: KAH1879115.1 or KAH1866880.1

1082. dGTP:uridine 5'-phosphotransferase (2.7.1.48) (UF01353_m)
   dGTP(4-) + uridine -> dGDP(3-) + H+ + UMP(2-)  (mitochondrion)
   Genes: KAH1872408.1

1083. CTP:phosphatidate cytidyltransferase (2.7.7.41) (UF01478_M)
   CTP(4-) + H+ + phosphatidate -> CDP-diacylglycerol(2-) + diphosphate(3-)  (mitochondrion)
   Genes: KAH1870957.1

1084. (2.7.8.-) (UF01483_M)
   CDP-diacylglycerol(2-) + phosphatidylglycerol(1-) -> cardiolipin(2-) + CMP(2-) + H+  (mitochondrion)

1085. artificial (UF02423_M)
   cardiolipin(2-) + 2 H+ -> 1.3746 cardiolipin 1 g (monounsaturated)  (mitochondrion)

1086. CDP-diacylglycerol:sn-glycerol-3-phosphate 3-phosphatidyltransferase (2.7.8.5) (UF01491_M)
   CDP-diacylglycerol(2-) + sn-glycerol 3-phosphate(2-) -> CMP(2-) + H+ + 1-(3-sn-phosphatidyl)-sn-glycerol 3-phosphate  (mitochondrion)
   Genes: KAH1878556.1

1087. Phosphatidylglycerophosphate phosphohydrolase (3.1.3.27) (UF01632_M)
   H2O + 1-(3-sn-phosphatidyl)-sn-glycerol 3-phosphate -> phosphatidylglycerol(1-) + phosphate  (mitochondrion)
   Genes: KAH1863033.1

1088. (S)-Methylmalonate semialdehyde:NAD+ oxidoreductase (CoA-propanoylating) (1.2.1.27) (UF00485_M)
   coenzyme A(4-) + (S)-methylmalonate semialdehyde + NAD(1-) -> CO2 + NADH(2-) + propionyl-CoA(4-)  (mitochondrion)
   Genes: KAH1877534.1

1089. Complex II (1.3.5.1) (UF00664_M), EC 1.3.5.4
   ubiquinone-6 + succinate(2-) -> fumarate(2-) + ubiquinol-6  (mitochondrion)
   Genes: KAH1868906.1

1090. (S)-malate hydro-lyase (fumarate-forming) (4.2.1.2) (UF02089_M)
   fumarate(2-) + H2O -> (S)-malate  (mitochondrion)
   Genes: KAH1886311.1

1091. acyl-CoA desaturase (1.14.19.1) (UF00435_m)
   2 ferrocytochrome b5 + 2 H+ + dioxygen + stearoyl-CoA(4-) -> (9Z)-oleoyl-CoA + 2 ferricytochrome b5 + 2 H2O  (mitochondrion)
   Genes: KAH1880211.1

1092. acyl-CoA desaturase (1.14.19.1) (UF00434_m)
   (9Z)-oleoyl-CoA + 2 ferrocytochrome b5 + 2 H+ + dioxygen -> (9Z,12Z)-linoleoyl-CoA + 2 ferricytochrome b5 + 2 H2O  (mitochondrion)
   Genes: KAH1880211.1

1093. acyl-CoA desaturase (1.14.19.1) (UF00436_m)
   (9Z,12Z)-linoleoyl-CoA + 2 ferrocytochrome b5 + 2 H+ + dioxygen -> (9Z,12Z,15Z)-alpha-linolenoyl-CoA + 2 ferricytochrome b5 + 2 H2O  (mitochondrion)
   Genes: KAH1880211.1

1094. isocitrate glyoxylate-lyase (succinate-forming) (4.1.3.1) (UF01947_m)
   isocitric acid -> glyoxylate + succinate(2-)  (mitochondrion)
   Genes: KAH1886268.1

1095. acyl-CoA hydrolase (3.1.2.2|3.1.2.20) (UF01593_M)
   butyryl-CoA(4-) + H2O -> butyrate + coenzyme A(4-) + H+  (mitochondrion)
   Genes: KAH1877956.1

1096. 5.6.7.8-tetrahydrofolate:NADP+ oxidoreductase (1.5.1.3) (UF00772_M)
   folate(2-) + 2 H+ + 2 NADPH(4-) -> 2 NADP(3-) + (6S)-5,6,7,8-tetrahydrofolate  (mitochondrion)
   Genes: KAH1887394.1

1097. glutathione:NADP+ oxidoreductase (1.8.1.7) (UF00812_M)
   oxidized glutathione + H+ + NADPH(4-) -> 2 reduced glutathione + NADP(3-)  (mitochondrion)
   Genes: KAH1888356.1

1098. succinyl-CoA:glycine C-succinyltransferase (decarboxylating) (2.3.1.37) (UF00992_M)
   glycine zwitterion + succinyl-CoA -> 5-amino-4-oxopentanoate + CO2 + coenzyme A(4-)  (mitochondrion)
   Genes: KAH1871872.1

1099. pyruvate:pyruvate acetaldehydetransferase (decarboxylating) (2.2.1.6) (UF00868_M)
   2 H+ + 2 pyruvate -> (S)-2-acetolactate + CO2  (mitochondrion)
   Genes: KAH1868680.1

1100. sterol O-acyltransferase (2.3.1.26) (UF00982_R)
   acyl-CoA + ergosterol + 2 H+ -> coenzyme A(4-) + ergosteryl ester  (endoplasmic reticulum)
   Genes: KAH1883883.1

1101. sterol O-acyltransferase (2.3.1.26) (UF00983_R)
   acyl-CoA + fecosterol + 2 H+ -> coenzyme A(4-) + fecosterol ester  (endoplasmic reticulum)
   Genes: KAH1883883.1

1102. acyl-[acyl-carrier-protein]:malonyl-[acyl-carrier-protein] C-acyltransferase (decarboxylating) (2.3.1.41) (UF01026_R), EC 2.3.1.85, 2.3.1.86, 2.3.1.179, 2.3.1.-
   H+ + malonyl-CoA(5-) + stearoyl-CoA(4-) -> 3-oxo-icosanoyl-CoA(4-) + CO2 + coenzyme A(4-)  (endoplasmic reticulum)
   Genes: KAH1870654.1

1103. 3-hydroxyacyl-CoA dehydrogenase (1.1.1.35|1.1.1.211) (UF00226_R), EC 2.3.1.16
   3-oxo-icosanoyl-CoA(4-) + H+ + NADPH(4-) -> (R)-3-hydroxy-icosanoyl-CoA(4-) + NADP(3-)  (endoplasmic reticulum)
   Genes: KAH1883935.1 or KAH1884351.1 or KAH1880578.1 or KAH1865922.1

1104. enoyl-CoA hydratase (4.2.1.17|4.2.1.74) (UF02073_R), EC 1.1.1.35, 2.3.1.16
   (R)-3-hydroxy-icosanoyl-CoA(4-) -> (2E)-icosenoyl-CoA + H2O  (endoplasmic reticulum)
   Genes: KAH1883935.1 or KAH1884351.1 or KAH1880578.1 or KAH1865922.1

1105. (1.3.1.93) (UF00609_R)
   (2E)-icosenoyl-CoA + H+ + NADPH(4-) -> icosanoyl-CoA(4-) + NADP(3-)  (endoplasmic reticulum)
   Genes: KAH1880593.1

1106. very-long-chain acyl-CoA:malonyl-CoA C-acyltransferase (decarboxylating) (2.3.1.199) (UF00966_R)
   icosanoyl-CoA(4-) + H+ + malonyl-CoA(5-) -> 3-oxo-docosanoyl-CoA(4-) + CO2 + coenzyme A(4-)  (endoplasmic reticulum)
   Genes: KAH1887958.1

1107. 3-hydroxyacyl-CoA dehydrogenase (1.1.1.35|1.1.1.211) (UF00223_R), EC 2.3.1.16
   3-oxo-docosanoyl-CoA(4-) + H+ + NADPH(4-) -> (3S)-3-hydroxy-docosanoyl-CoA(4-) + NADP(3-)  (endoplasmic reticulum)
   Genes: KAH1883935.1 or KAH1884351.1 or KAH1880578.1 or KAH1865922.1

1108. enoyl-CoA hydratase (4.2.1.17|4.2.1.74) (UF02109_R)
   (3S)-3-hydroxy-docosanoyl-CoA(4-) -> (2E)-docosenoyl-CoA + H2O  (endoplasmic reticulum)
   Genes: KAH1867157.1

1109. (1.3.1.93) (UF00610_R)
   (2E)-docosenoyl-CoA + H+ + NADPH(4-) -> behenoyl-CoA(4-) + NADP(3-)  (endoplasmic reticulum)
   Genes: KAH1880593.1

1110. very-long-chain acyl-CoA:malonyl-CoA C-acyltransferase (decarboxylating) (2.3.1.199) (UF00968_R)
   behenoyl-CoA(4-) + H+ + malonyl-CoA(5-) -> 3-oxo-tetracosanoyl-CoA + CO2 + coenzyme A(4-)  (endoplasmic reticulum)
   Genes: KAH1887958.1

1111. 3-hydroxyacyl-CoA dehydrogenase (1.1.1.35|1.1.1.211) (UF00224_R), EC 2.3.1.16
   3-oxo-tetracosanoyl-CoA + H+ + NADPH(4-) -> (R)-3-hydroxy-tetracosanoyl-CoA + NADP(3-)  (endoplasmic reticulum)
   Genes: KAH1883935.1 or KAH1884351.1 or KAH1880578.1 or KAH1865922.1

1112. enoyl-CoA hydratase (4.2.1.17|4.2.1.74) (UF02110_R)
   (R)-3-hydroxy-tetracosanoyl-CoA -> (2E)-tetracosenoyl-CoA + H2O  (endoplasmic reticulum)
   Genes: KAH1867157.1

1113. (1.3.1.93) (UF00612_R)
   (2E)-tetracosenoyl-CoA + H+ + NADPH(4-) -> NADP(3-) + tetracosanoyl-CoA  (endoplasmic reticulum)
   Genes: KAH1880593.1

1114. sterol-4alpha-carboxylate 3-dehydrogenase (1.1.1.170) (UF00065_R)
   4beta-methylzymosterol-4alpha-carboxylate + NADP(3-) -> 3-dehydro-4alpha-methylzymosterol + CO2 + NADPH(4-)  (endoplasmic reticulum)
   Genes: KAH1877633.1

1115. 4alpha-methylzymosterol:NADP+ 3-oxidoreductase (1.1.1.270) (UF00104_R)
   3-dehydro-4alpha-methylzymosterol + H+ + NADPH(4-) -> 4alpha-methylzymosterol + NADP(3-)  (endoplasmic reticulum)
   Genes: KAH1881925.1

1116. sterol-4alpha-carboxylate 3-dehydrogenase (decarboxylating) (1.1.1.170) (UF00066_R)
   NADP(3-) + 4alpha-carboxy-5alpha-cholesta-8,24-dien-3beta-ol -> CO2 + H+ + NADPH(4-) + zymosterone  (endoplasmic reticulum)
   Genes: KAH1877633.1

1117. C3-sterol dehydrogenase (1.1.1.170) (UF00064_R)
   4alpha-formyl-4beta-methyl-5alpha-cholesta-8,24-dien-3beta-ol + NADPH(4-) + dioxygen -> 4beta-methylzymosterol-4alpha-carboxylate + H2O + NADP(3-)  (endoplasmic reticulum)
   Genes: KAH1877633.1

1118. (1.1.1.270) (UF00105_R)
   H+ + NADPH(4-) + zymosterone <-> NADP(3-) + zymosterol  (endoplasmic reticulum)
   Genes: KAH1881925.1

1119. sterol O-acyltransferase (2.3.1.26) (UF00986_R)
   acyl-CoA + 2 H+ + zymosterol -> coenzyme A(4-) + zymosterol ester  (endoplasmic reticulum)
   Genes: KAH1883883.1

1120. artificial (UF02419_R)
   2.59985 zymosterol -> zymosterol  (endoplasmic reticulum)

1121. artificial (UF02415_R)
   0.96 ergosterol 1 g + 0.04 zymosterol -> sterol  (endoplasmic reticulum)

1122. artificial (UF02416_R)
   0.96 cholesterol 1g + 0.04 zymosterol -> sterol  (endoplasmic reticulum)

1123. 3-hydroxyacyl-CoA dehydrogenase (1.1.1.35|1.1.1.211) (UF00207_R), EC 2.3.1.16
   3-oxo-hexacosanoyl-CoA(4-) + H+ + NADPH(4-) -> (S)-3-hydroxyhexacosanoyl-CoA + NADP(3-)  (endoplasmic reticulum)
   Genes: KAH1883935.1 or KAH1884351.1 or KAH1880578.1 or KAH1865922.1

1124. enoyl-CoA hydratase (4.2.1.17|4.2.1.74) (UF02067_R), EC 1.1.1.35, 2.3.1.16
   (S)-3-hydroxyhexacosanoyl-CoA -> (2E)-hexacosenoyl-CoA + H2O  (endoplasmic reticulum)
   Genes: KAH1883935.1 or KAH1884351.1 or KAH1880578.1 or KAH1865922.1

1125. (1.3.1.93) (UF00611_R)
   (2E)-hexacosenoyl-CoA + H+ + NADPH(4-) -> hexacosanoyl-CoA + NADP(3-)  (endoplasmic reticulum)
   Genes: KAH1880593.1

1126. (1.14.13.70) (UF00403_R)
   2 H+ + lanosterol + 3 NADPH(4-) + 3 dioxygen -> 4,4-dimethyl-5alpha-cholesta-8,14,24-trien-3beta-ol + formate + 4 H2O + 3 NADP(3-)  (endoplasmic reticulum)
   Genes: KAH1884386.1 or KAH1889396.1

1127. 4.4-dimethyl-5a-cholesta-8.24-dien-3b-ol:NADP+ D14-oxidoreductase (1.3.1.70) (UF00602_R)
   4,4-dimethyl-5alpha-cholesta-8,14,24-trien-3beta-ol + H+ + NADPH(4-) -> 14-demethyllanosterol + NADP(3-)  (endoplasmic reticulum)
   Genes: KAH1864888.1 or KAH1886325.1

1128. squalene.NADPH-hemoprotein:oxygen oxidoreductase (2.3-epoxidizing) (1.14.14.17) (UF00418_R)
   H+ + NADPH(4-) + dioxygen + squalene -> (S)-2,3-epoxysqualene + H2O + NADP(3-)  (endoplasmic reticulum)
   Genes: KAH1880966.1

1129. (S)-2.3-Epoxysqualene mutase (cyclizing. lanosterol-forming) (5.4.99.7) (UF02236_R)
   (S)-2,3-epoxysqualene -> lanosterol  (endoplasmic reticulum)
   Genes: KAH1867856.1

1130. sterol O-acyltransferase (2.3.1.26) (UF00984_R)
   acyl-CoA + 2 H+ + lanosterol -> coenzyme A(4-) + lanosteryl ester  (endoplasmic reticulum)
   Genes: KAH1883883.1

1131. 4alpha-methylsterol monooxygenase (1.14.18.9|1.14.13.72) (UF00432_R)
   4alpha-formyl-5alpha-cholesta-8,24-dien-3beta-ol + H+ + NADPH(4-) + dioxygen -> H2O + NADP(3-) + 4alpha-carboxy-5alpha-cholesta-8,24-dien-3beta-ol  (endoplasmic reticulum)
   Genes: KAH1869124.1

1132. squalene synthase (2.5.1.21) (UF01156_R)
   2 2-trans,6-trans-farnesyl diphosphate(3-) + H+ + NADPH(4-) -> NADP(3-) + 2 diphosphate(3-) + squalene  (endoplasmic reticulum)
   Genes: KAH1880229.1

1133. diphosphate phosphohydrolase (3.6.1.1) (UF01821_R)
   H2O + diphosphate(3-) -> H+ + 2 phosphate  (endoplasmic reticulum)
   Genes: KAH1871769.1

1134. 4-Hydroxyphenylacetaldehyde:NADP+ oxidoreductase (1.2.1.5) (UF00521_r)
   (4-hydroxyphenyl)acetate + 2 H+ + NADPH(4-) -> (4-hydroxyphenyl)acetaldehyde + H2O + NADP(3-)  (endoplasmic reticulum)
   Genes: KAH1863416.1 or KAH1873236.1 or KAH1879576.1 or KAH1869138.1 or KAH1872961.1

1135. 4-Hydroxyphenylacetaldehyde:NAD+ oxidoreductase (1.2.1.5|1.2.1.29|1.2.1.53) (UF00523_r)
   (4-hydroxyphenyl)acetaldehyde + H2O + NAD(1-) -> (4-hydroxyphenyl)acetate + 2 H+ + NADH(2-)  (endoplasmic reticulum)
   Genes: KAH1863416.1 or KAH1873236.1 or KAH1879576.1 or KAH1869138.1 or KAH1872961.1

1136. alcohol dehydrogenase (1.1.1.-) (UF00005_r)
   4-hydroxybenzaldehyde + H+ + NADH(2-) -> 4-hydroxybenzyl alcohol + NAD(1-)  (endoplasmic reticulum)

1137. (1.2.3.-) (UF00543_r)
   4-hydroxybenzyl alcohol + dioxygen -> 4-hydroxybenzaldehyde + hydrogen peroxide  (endoplasmic reticulum)

1138. Phenylacetaldehyde:NAD+ oxidoreductase (1.2.1.5|1.2.1.39) (UF00524_r)
   H2O + NAD(1-) + phenylacetaldehyde -> 2 H+ + NADH(2-) + phenylacetate  (endoplasmic reticulum)
   Genes: KAH1863416.1 or KAH1873236.1 or KAH1879576.1 or KAH1869138.1 or KAH1872961.1

1139. Aldehyde:NADP+ oxidoreductase (1.2.1.5) (UF00522_r)
   2 H+ + NADPH(4-) + phenylacetate -> H2O + NADP(3-) + phenylacetaldehyde  (endoplasmic reticulum)
   Genes: KAH1863416.1 or KAH1873236.1 or KAH1879576.1 or KAH1869138.1 or KAH1872961.1

1140. very-long-chain acyl-CoA:malonyl-CoA C-acyltransferase (decarboxylating) (2.3.1.199) (UF00967_R)
   H+ + malonyl-CoA(5-) + tetracosanoyl-CoA -> 3-oxo-hexacosanoyl-CoA(4-) + CO2 + coenzyme A(4-)  (endoplasmic reticulum)
   Genes: KAH1887958.1

1141. dethiobiotin:sulfur sulfurtransferase (2.8.1.6) (UF01496_M)
   2 S-adenosyl-L-methionine zwitterion + dethiobiotin(1-) + hydrogen sulfide -> biotinate + 2 5'-deoxyadenosine + 2 H+ + 2 L-methionine zwitterion  (mitochondrion)
   Genes: KAH1889924.1

1142. sterol estarase (3.1.1.13) (UF01515_L)
   episterol ester + H2O -> 9xi-episterol + fatty acid  (lipid particle)
   Genes: KAH1889549.1

1143. sterol estarase (3.1.1.13) (UF01516_L)
   ergosteryl ester + H2O -> ergosterol + fatty acid  (lipid particle)
   Genes: KAH1889549.1

1144. sterol estarase (3.1.1.13) (UF01517_L)
   fecosterol ester + H2O -> fatty acid + fecosterol  (lipid particle)
   Genes: KAH1889549.1

1145. sterol estarase (3.1.1.13) (UF01518_L)
   H2O + lanosteryl ester -> fatty acid + lanosterol  (lipid particle)
   Genes: KAH1889549.1

1146. cholesterol ester acylhydrolase (3.1.1.13) (UF01519_L)
   cholesterol ester + H2O -> cholesterol + fatty acid  (lipid particle)
   Genes: KAH1889549.1

1147. sterol estarase (3.1.1.13) (UF01520_L)
   H2O + zymosterol ester -> fatty acid + zymosterol  (lipid particle)
   Genes: KAH1889549.1

1148. (3.1.3.84) (UF01673_C)
   ADP ribose 1''-phosphate + H2O -> ADP-D-ribose(2-) + phosphate  (cytosol)
   Genes: KAH1888395.1

1149. (3.6.1.13|3.6.1.21|3.6.1.53|3.6.1.-) (UF01825_C)
   ADP-D-ribose(2-) + H2O -> AMP(2-) + 2 H+ + aldehydo-D-ribose 5-phosphate(2-)  (cytosol)
   Genes: KAH1865274.1

1150. Phsophatidyl-L-serine carboxy-lyase (4.1.1.65) (UF01914_M)
   H+ + 3-sn-phosphatidyl-L-serine(1-) -> CO2 + phosphatidylethanolamine zwitterion  (mitochondrion)
   Genes: KAH1887149.1

1151. carbonate hydro-lyase (carbon-dioxide-forming) (4.2.1.1) (UF01964_C)
   CO2 + H2O <-> H+ + hydrogencarbonate  (cytosol)
   Genes: KAH1873214.1

1152. carbonate hydro-lyase (carbon-dioxide-forming) (4.2.1.1) (UF01964_N)
   CO2 + H2O <-> H+ + hydrogencarbonate  (nucleus)
   Genes: KAH1873214.1

1153. (R)-2-hydroxybutane-1,2,4-tricarboxylate hydro-lyase (4.2.1.114|4.2.1.-) (UF01969_M)
   (2R)-homocitrate(3-) -> but-1-ene-1,2,4-tricarboxylate + H2O  (mitochondrion)

1154. Homoisocitrate hydro-lyase (4.2.1.36|4.2.1.114) (UF02098_M)
   but-1-ene-1,2,4-tricarboxylate + H2O -> (-)-homoisocitrate(3-)  (mitochondrion)
   Genes: KAH1862342.1

1155. 5-aminolevulinate hydro-lyase (adding 5-aminolevulinate and cyclizing porphobilinogen-forming) (4.2.1.24 (UF02092_C)
   2 5-amino-4-oxopentanoate + H+ -> 2 H2O + porphobilinogen(1-)  (cytosol)
   Genes: KAH1862603.1

1156. porphobilinogen:(4-[2-carboxyethyl]-3-[carboxymethyl]pyrrol-2-yl)methyltransferase (hydrolysing) (2.5.1.61) (UF01171_C)
   H2O + 4 porphobilinogen(1-) -> hydroxymethylbilane + 4 ammonium  (cytosol)
   Genes: KAH1863456.1

1157. Hydroxymethylbilane hydro-lyase(cyclizing) (4.2.1.75) (UF02111_C)
   hydroxymethylbilane -> H2O + uroporphyrinogen III(8-)  (cytosol)
   Genes: KAH1888939.1

1158. Uroporphyrinogen-III carboxy-lyase (4.1.1.37) (UF01896_C)
   4 H+ + uroporphyrinogen III(8-) -> 4 CO2 + coproporphyrinogen III(4-)  (cytosol)
   Genes: KAH1886352.1

1159. artificial (UF02418_R)
   2.52112 ergosterol -> ergosterol 1 g  (endoplasmic reticulum)

1160. proton leakage_1_1_1_1_1_1_1_1_1_1_0_1_1_0_1_0_1_1_0_1_0_1_1_0_1 (UF02452_M)
   H+ (hi[m]) -> H+ (h[m])  (mitochondrion)

1161. hydrogen-peroxide:hydrogen-peroxide oxidoreductase (1.11.1.6|1.11.1.21) (UF00314_r)
   2 hydrogen peroxide -> 2 H2O + dioxygen  (endoplasmic reticulum)
   Genes: KAH1889903.1

1162. purine-nucleoside phosphorylase (2.4.2.1) (UF01115_x)
   adenosine + phosphate <-> adenine + alpha-D-ribose 1-phosphate(2-)  (peroxisome)
   Genes: KAH1868930.1

1163. AMP:diphosphate phospho-D-ribosyltransferase (2.4.2.7|2.4.2.8) (UF01134_x)
   adenine + 5-O-phosphonato-alpha-D-ribofuranosyl diphosphate(5-) -> AMP(2-) + diphosphate(3-)  (peroxisome)
   Genes: KAH1869292.1

1164. D-Ribose 1.5-phosphomutase (5.4.2.2|5.4.2.7) (UF02227_x)
   alpha-D-ribose 1-phosphate(2-) <-> aldehydo-D-ribose 5-phosphate(2-)  (peroxisome)
   Genes: KAH1885978.1

1165. ATP:D-ribose-5-phosphate diphosphotransferase (2.7.6.1) (UF01462_x)
   ATP(4-) + aldehydo-D-ribose 5-phosphate(2-) -> AMP(2-) + H+ + 5-O-phosphonato-alpha-D-ribofuranosyl diphosphate(5-)  (peroxisome)
   Genes: KAH1873965.1

1166. (2E.6E)-farnesyl-diphosphate:isopentenyl-diphosphate farnesyltranstransferase (adding 3 isopentenyl units) (2.5.1.83) (UF01176_m)
   2-trans,6-trans-farnesyl diphosphate(3-) + 3 isopentenyl diphosphate -> all-trans-hexaprenyl diphosphate + 3 diphosphate(3-)  (mitochondrion)
   Genes: KAH1870347.1

1167. all-trans-hexaprenyl diphosphate:4-hydroxybenzoate hexaprenyltransferase (2.5.1.39) (UF01161_M)
   4-hydroxybenzoate + all-trans-hexaprenyl diphosphate -> 3-hexaprenyl-4-aminobenzoate + diphosphate(3-)  (mitochondrion)
   Genes: KAH1889098.1

1168. (5.3.3.5) (UF02177_r)
   fecosterol -> 9xi-episterol  (endoplasmic reticulum)
   Genes: KAH1880534.1 or KAH1877949.1

1169. sterol O-acyltransferase (2.3.1.26) (UF00981_R)
   acyl-CoA + 9xi-episterol + 2 H+ -> coenzyme A(4-) + episterol ester  (endoplasmic reticulum)
   Genes: KAH1883883.1

1170. Deoxyadenosine:orthophosphate ribosyltransferase (2.4.2.1) (UF01117_C)
   2'-deoxyadenosine + phosphate -> 2-deoxy-alpha-D-ribose 1-phosphate(2-) + adenine  (cytosol)
   Genes: KAH1868930.1

1171. 2-deoxy-D-ribose 1-phosphate 1.5-phosphomutase (5.4.2.7) (UF02230_C)
   2-deoxy-alpha-D-ribose 1-phosphate(2-) -> 2-deoxy-D-ribose 5-phosphate  (cytosol)
   Genes: KAH1885978.1

1172. guanosine:phosphate D-ribosyltransferase (2.4.2.1|2.4.2.15) (UF01119_C)
   guanosine + phosphate -> guanine + alpha-D-ribose 1-phosphate(2-)  (cytosol)
   Genes: KAH1868930.1

1173. Guanine aminohydrolase (3.5.4.3) (UF01802_C)
   guanine + H2O + H+ -> ammonium + 9H-xanthine  (cytosol)
   Genes: KAH1881281.1

1174. deoxyuridine:orthophosphate 2-deoxy-D-ribosyltransferase (2.4.2.1|2.4.2.2|2.4.2.3|2.4.2.4) (UF01120_C)
   2'-deoxyuridine + phosphate -> 2-deoxy-alpha-D-ribose 1-phosphate(2-) + uracil  (cytosol)
   Genes: KAH1868930.1

1175. Deoxyguanosine:orthophosphate ribosyltransferase (2.4.2.1|2.4.2.4) (UF01121_C)
   2'-deoxyguanosine + phosphate -> 2-deoxy-alpha-D-ribose 1-phosphate(2-) + guanine  (cytosol)
   Genes: KAH1868930.1

1176. riboflavin-5-phosphate phosphohydrolase (3.1.3.2) (UF01623_O), EC 3.1.3.102
   FMN(3-) + H2O -> phosphate + riboflavin(1-)  (extracellular)
   Genes: KAH1882491.1

1177. Sphingomyelin cholinephosphohydrolase (3.1.4.12) (UF01696_C)
   H2O + sphingomyelin 26 -> ceramide C (C26) + choline phosphate(1-)  (cytosol)
   Genes: KAH1869894.1

1178. Sphingomyelin cholinephosphohydrolase (3.1.4.12) (UF01697_C)
   H2O + sphingomyelin 24 -> ceramide C (C24) + choline phosphate(1-)  (cytosol)
   Genes: KAH1869894.1

1179. Alpha-glucosidase (UF01718_C), EC 3.2.1.20
   H2O + maltotriose -> alpha-D-glucose + maltose  (cytosol)
   Genes: KAH1866151.1

1180. (3.2.1.21) (UF01720_C)
   H2O + maltose -> 2 alpha-D-glucose  (cytosol)
   Genes: KAH1889932.1

1181. sucrose glucohydrolase (3.2.1.20|3.2.1.26|3.2.1.48|3.2.1.10) (UF01719_C)
   H2O + sucrose -> D-fructose + alpha-D-glucose  (cytosol)
   Genes: KAH1865462.1

1182. sucrose glucohydrolase (3.2.1.20|3.2.1.26|3.2.1.48|3.2.1.10) (UF01719_O)
   H2O + sucrose -> D-fructose + alpha-D-glucose  (extracellular)
   Genes: KAH1865462.1

1183. cellobiose glucosidase (3.2.1.21) (UF01721_C)
   cellobiose + H2O -> 2 alpha-D-glucose  (cytosol)
   Genes: KAH1889932.1

1184. Lactose galactohydrolase (3.2.1.23|3.2.1.108) (UF01727_C)
   H2O + alpha-lactose -> D-galactopyranose + alpha-D-glucose  (cytosol)
   Genes: KAH1870065.1

1185. cellulase (3.2.1.4) (UF01730_O)
   cellulose + H2O -> cellodextrin + 2 H+  (extracellular)
   Genes: KAH1883888.1 or KAH1888047.1

1186. cellobiohydrolase (3.2.1.91) (UF01737_O)
   cellodextrin + H2O -> cellobiose  (extracellular)
   Genes: KAH1879558.1

1187. 1.3-D-Glucan glucanohydrolase (3.2.1.58) (UF01734_O)
   (1->3)-beta-D-glucan + H2O -> alpha-D-glucose  (extracellular)
   Genes: KAH1884825.1

1188. xylanase (3.2.1.8) (UF01735_O)
   xylan + H2O -> D-xylose  (extracellular)
   Genes: KAH1888866.1

1189. Acetamide amidohydrolase (3.5.1.4) (UF01768_C)
   acetamide + H2O -> acetate + ammonium  (cytosol)
   Genes: KAH1877927.1

1190. 2-phenylacetamide amidohydrolase (3.5.1.4) (UF01769_C)
   H2O + 2-phenylacetamide -> ammonium + phenylacetate  (cytosol)
   Genes: KAH1877927.1

1191. Indole-3-acetamide amidohydrolase (3.5.1.4) (UF01770_C)
   H2O + Indole-3-acetamide -> indole-3-acetate + ammonium  (cytosol)
   Genes: KAH1877927.1

1192. Formamide amidohydrolase (3.5.1.49) (UF01774_C)
   formamide + H2O -> formate + ammonium  (cytosol)
   Genes: KAH1885967.1

1193. urea-1-carboxylate amidohydrolase (3.5.1.54) (UF01776_C), EC 6.3.4.6
   urea-1-carboxylate + H2O + 3 H+ -> 2 CO2 + 2 ammonium  (cytosol)
   Genes: KAH1870983.1

1194. (S)-allantoin amidohydrolase (3.5.2.5) (UF01786_C)
   H2O + allantoin -> allantoate + H+  (cytosol)
   Genes: KAH1885990.1

1195. Allantoate amidinohydrolase (3.5.3.4) (UF01790_C)
   allantoate + H2O -> (-)-ureidoglycolate + Urea  (cytosol)
   Genes: KAH1885525.1

1196. (S)-ureidoglycolate urea-lyase (glyoxylate-forming) (4.3.2.3) (UF02139_C)
   (-)-ureidoglycolate -> glyoxylate + Urea  (cytosol)
   Genes: KAH1885525.1

1197. Agmatine amidinohydrolase (3.5.3.11) (UF01789_C)
   agmatinium(2+) + H2O -> putrescine + Urea  (cytosol)
   Genes: KAH1882110.1 or KAH1863076.1

1198. Cytosine aminohydrolase (3.5.4.1) (UF01793_C)
   cytosine + H2O + H+ -> ammonium + uracil  (cytosol)
   Genes: KAH1886353.1

1199. Deoxyadenosine aminohydrolase (3.5.4.4) (UF01804_C)
   2'-deoxyadenosine + H2O + H+ -> 2'-deoxyinosine + ammonium  (cytosol)
   Genes: KAH1888904.1 or KAH1868768.1

1200. Deoxyinosine:orthophosphate ribosyltransferase (2.4.2.1|2.4.2.4) (UF01122_C)
   2'-deoxyinosine + phosphate -> 2-deoxy-alpha-D-ribose 1-phosphate(2-) + hypoxanthine  (cytosol)
   Genes: KAH1868930.1

1201. alpha-Aminopropiononitrile aminohydrolase (3.5.5.1) (UF01812_C)
   alpha-aminopropionitrile + 2 H2O + H+ -> L-alanine zwitterion + ammonium  (cytosol)
   Genes: KAH1888878.1

1202. gamma-Amino-gamma-cyanobutanoate aminohydrolase (3.5.5.1) (UF01813_C)
   gamma-amino-gamma-cyanobutanoate + 2 H2O -> L-glutamate + ammonium  (cytosol)
   Genes: KAH1888878.1

1203. 3-Sulfo-L-alanine carboxy-lyase (taurine-forming) (4.1.1.15) (UF01882_C)
   H+ + L-cysteate(1-) -> CO2 + taurine zwitterion  (cytosol)
   Genes: KAH1874283.1

1204. artificial (UF02417_R)
   2.52112 cholesterol -> cholesterol 1g  (endoplasmic reticulum)

1205. ATP:1-phosphatidyl-1D-myo-inositol 3-phosphotransferase (2.7.1.137|2.7.1.154) (UF01295_x)
   ATP(4-) + 1-phosphatidyl-1D-myo-inositol(1-) -> ADP(3-) + H+ + 1-phosphatidyl-1D-myo-inositol 3-phosphate(3-)  (peroxisome)
   Genes: KAH1867461.1

1206. 1-Phosphatidyl-1D-myo-inositol 3-phosphate 3-phosphohydrolase (3.1.3.64|3.1.3.67) (UF01662_x)
   H2O + 1-phosphatidyl-1D-myo-inositol 3-phosphate(3-) -> phosphate + 1-phosphatidyl-1D-myo-inositol(1-)  (peroxisome)
   Genes: KAH1886333.1

1207. spermidine:(acceptor) oxidoreductase (1.5.3.14) (UF00784_C)
   H2O + dioxygen + spermidine(3+) -> trimethylenediaminium(2+) + 4-ammoniobutanal + hydrogen peroxide  (cytosol)
   Genes: KAH1877521.1

1208. spermidine:oxygen oxidoreductase (spermidine-forming) (1.5.3.16|1.5.3.17) (UF00785_C)
   H2O + dioxygen + spermine(4+) -> 3-aminopropanal + hydrogen peroxide + H+ + spermidine(3+)  (cytosol)
   Genes: KAH1877521.1

1209. D-alanine:oxygen oxidoreductase (deaminating) (1.4.3.3|1.4.3.19) (UF00750_c)
   D-alanine zwitterion + H2O + dioxygen -> hydrogen peroxide + ammonium + pyruvate  (cytosol)
   Genes: KAH1886809.1 or KAH1866534.1

1210. sarcosine:oxygen oxidoreductase (demethylating) (1.5.3.1)_0_0_1_0_0_0_0_1_0_0_0_0_1_0_0_0_0_1_0_0_0_0_1_0_0 (UF00782_C)
   H2O + dioxygen + sarcosine zwitterion -> formaldehyde + glycine zwitterion + hydrogen peroxide  (cytosol)
   Genes: KAH1889946.1